One subsystem of 243273.25 (emmamglass/ProbioticsAndWomensHealth), a genome-scale metabolic model of Mycoplasmoides genitalium G37: 10 reactions and 5 genes.
The model file names no subsystems; reactions are grouped by the subsystem or pathway that their identifiers have in BiGG, VMH, KEGG or MetaCyc, so a group may be only a fragment of its pathway.
Gene identifiers with a prefix, such as mge:MG_013, appear to be sequence matches in KEGG and can belong to other species.

1. Methenyltetrahydrofolate Cyclohydrolase, EC 3.5.4.9
   10-Formyltetrahydrofolate + H+ ⇌ 5-10-Methenyltetrahydrofolate + H2O  (cytosol)
   Genes: mge:MG_013

2. Methylenetetrahydrofolate Dehydrogenase (Nadp+), EC 1.5.1.5
   NADPH + 5-10-Methenyltetrahydrofolate ⇌ NADP + 5-10-Methylenetetrahydrofolate  (cytosol)
   Genes: mge:MG_013

3. 10-Formyltetrahydrofolate:L-methionyl-tRNA N-formyltransferase, EC 2.1.2.9
   L-Methionyl-tRNA + 10-Formyltetrahydrofolate ⇌ N-Formylmethionyl-tRNA + H+ + Tetrahydrofolate  (cytosol)
   Genes: mge:MG_365 or eat:EAT1b_2867

4. 5,6,7,8-Tetrahydrofolate:Nadp+ Oxidoreductase, EC 1.5.1.3
   2 NADPH + 2 H+ + Folate ⇌ 2 NADP + Tetrahydrofolate  (cytosol)
   Genes: mge:MG_228

5. 5,6,7,8-tetrahydrofolate:NADP+ oxidoreductase, EC 1.5.1.3
   NADP + Tetrahydrofolate ⇌ NADPH + H+ + Dihydrofolate  (cytosol)
   Genes: mge:MG_228

6. Dihydrofolate:NAD+ oxidoreductase, EC 1.5.1.3
   NAD + Dihydrofolate ⇌ NADH + H+ + Folate  (cytosol)
   Genes: mge:MG_228

7. 5,6,7,8-Tetrahydrofolate:NAD+ oxidoreductase, EC 1.5.1.3
   2 NAD + Tetrahydrofolate ⇌ 2 NADH + 2 H+ + Folate  (cytosol)
   Genes: mge:MG_228

8. Dihydrofolate:NADP+ oxidoreductase, EC 1.5.1.3
   NADP + Dihydrofolate ⇌ NADPH + H+ + Folate  (cytosol)
   Genes: mge:MG_228

9. 5,6,7,8-Tetrahydrofolate:NAD+ oxidoreductase, EC 1.5.1.3
   NADH + H+ + Dihydrofolate ⇌ NAD + Tetrahydrofolate  (cytosol)
   Genes: mge:MG_228

10. 5-Formyltetrahydrofolate Cyclo-Ligase, EC 6.3.3.2
   5-Formyltetrahydrofolate + ATP → ADP + Phosphate + 5-10-Methenyltetrahydrofolate  (cytosol)
   Genes: mge:MG_245

Subsystem: One carbon pool by folate